Pathway: Sulfur metabolism - Burkholderia gladioli BSR3
KEGG pathway bgd00920
Organism: Burkholderia gladioli BSR3 (Prokaryotes > Bacteria > Betaproteobacteria > Burkholderia)
Derived from the reference map by orthology, which does not show that the pathway is active here.
Class: Metabolism > Energy metabolism

Sulfur is an essential element for life and the metabolism of organic sulfur compounds plays an important role in the global sulfur cycle. Sulfur occurs in various oxidation states ranging from +6 in sulfate to -2 in sulfide (H2S). Sulfate reduction can occur in both an energy consuming assimilatory pathway and an energy producing dissimilatory pathway. The assimilatory pathway, which is found in a wide range of organisms, produces reduced sulfur compounds for the biosynthesis of S-containing amino acids and does not lead to direct excretion of sulfide. In the dissimilatory pathway, which is restricted to obligatory anaerobic bacterial and archaeal lineages, sulfate (or sulfur) is the terminal electron acceptor of the respiratory chain producing large quantities of inorganic sulfide. Both pathways start from the activation of sulfate by reaction with ATP to form adenylyl sulfate (APS). In the assimilatory pathway APS is converted to 3'-phosphoadenylyl sulfate (PAPS) and then reduced to sulfite, and sulfite is further reduced to sulfide by the assimilatory sulfite reductase. In the dissimilatory pathway APS is directly reduced to sulfite, and sulfite is further reduced to sulfide by the dissimilatory sulfite reductase. The capacity for oxidation of sulfur is quite widespread among bacteria and archaea, comprising phototrophs and chemolithoautotrophs. The SOX (sulfur-oxidation) system is a well-known sulfur oxidation pathway and is found in both photosynthetic and non-photosynthetic sulfur-oxidizing bacteria. Green sulfur bacteria and purple sulfur bacteria carry out anoxygenic photosynthesis with reduced sulfur compounds such as sulfide and elemental sulfur, as well as thiosulfate (in some species with the SOX system), as the electron donor for photoautotrophic growth. In some chemolithoautotrophic sulfur oxidizers (such as Thiobacillus denitrificans), it has been suggested that dissimilatory sulfur reduction enzymes operate in the reverse direction, forming a sulfur oxidation pathway from sulfite to APS and then to sulfate.

Assimilatory sulfate reduction, sulfate => H2S (module M00176, complete in this genome)
1) Sulfate <=> Adenylyl sulfate. ATP + Sulfate <=> Diphosphate + Adenylyl sulfate (R00529, EC 2.7.7.4). Catalysed by sulfate adenylyltransferase subunit 1: bgla_1g31650; sulfate adenylyltransferase subunit 2: bgla_1g31660.
2) Adenylyl sulfate => 3'-Phosphoadenylyl sulfate. ATP + Adenylyl sulfate <=> ADP + 3'-Phosphoadenylyl sulfate (R00509, EC 2.7.1.25). Catalysed by adenylylsulfate kinase: bgla_2g11990.
3) 3'-Phosphoadenylyl sulfate => Sulfite. Thioredoxin + 3'-Phosphoadenylyl sulfate <=> Thioredoxin disulfide + Sulfite + Adenosine 3',5'-bisphosphate (R02021, EC 1.8.4.8). Catalysed by phosphoadenosine phosphosulfate reductase: bgla_1g31670.
4) Sulfite <=> Hydrogen sulfide. Hydrogen sulfide + 3 NADP+ + 3 H2O <=> Sulfite + 3 NADPH + 3 H+ (R00858, EC 1.8.1.2). Catalysed by sulfite reductase (NADPH) flavoprotein alpha-component: bgla_2g16770; sulfite reductase (NADPH) hemoprotein beta-component: bgla_1g31690, bgla_2g04510.

Dimethylsulfoniopropionate (DMSP) degradation, demethylation pathway, DMSP => methanethiol (module M00990, partly present)
1) S,S-Dimethyl-beta-propiothetin => 3-(Methylthio)propanoate. Reaction R10333. No gene is listed for this step.
2) 3-(Methylthio)propanoate => 3-(Methylthio)propanoyl-CoA. ATP + 3-(Methylthio)propanoate + CoA <=> AMP + Diphosphate + 3-(Methylthio)propanoyl-CoA (R10820, EC 6.2.1.44). Catalysed by 3-(methylthio)propionyl---CoA ligase: bgla_1g23740, bgla_2g14680.
3) 3-(Methylthio)propanoyl-CoA => 3-(Methylthio)acryloyl-CoA. 3-(Methylthio)propanoyl-CoA + Acceptor <=> 3-(Methylthio)acryloyl-CoA + Reduced acceptor (R11130, EC 1.3.99.41). Catalysed by 3-(methylsulfanyl)propanoyl-CoA dehydrogenase: bgla_1g09810, bgla_1g34290.
4) 3-(Methylthio)acryloyl-CoA => Methanethiol + Acetaldehyde. 3-(Methylthio)acryloyl-CoA + 2 H2O <=> Acetaldehyde + Methanethiol + CoA + CO2 (R10936, EC 4.2.1.155). Catalysed by (methylthio)acryloyl-CoA hydratase: bgla_2g28180.

Further reactions
L-Serine => O-Acetyl-L-serine. L-Serine + Acetyl-CoA <=> O-Acetyl-L-serine + CoA (R00586, EC 2.3.1.30). Catalysed by serine O-acetyltransferase: bgla_1g26570, bgla_2g01170.
Thiosulfate => Sulfate. Thiosulfate + 5 H2O + 8 Ferricytochrome c <=> 2 Sulfate + 8 Ferrocytochrome c + 10 H+ (R10151). Catalysed by sulfane dehydrogenase subunit SoxC: bgla_2g16260; S-disulfanyl-L-cysteine oxidoreductase SoxD: bgla_2g16270.
O-Succinyl-L-homoserine + Hydrogen sulfide => Succinate + L-Homocysteine. O-Succinyl-L-homoserine + Hydrogen sulfide <=> L-Homocysteine + Succinate (R01288, EC 2.5.1.-). Catalysed by O-succinylhomoserine sulfhydrylase: bgla_2g18050.
Hydrogen sulfide => Polysulfide. n Hydrogen sulfide + n Quinone <=> Polysulfide + n Hydroquinone (R10152, EC 1.8.5.4). Catalysed by sulfide:quinone oxidoreductase: bgla_1g22410.
Thiosulfate => Sulfite. Thiosulfate + Cyanide ion <=> Sulfite + Thiocyanate (R01931, EC 2.8.1.1). Catalysed by thiosulfate/3-mercaptopyruvate sulfurtransferase: bgla_2g21340.
L-Homoserine => O-Succinyl-L-homoserine. Succinyl-CoA + L-Homoserine <=> CoA + O-Succinyl-L-homoserine (R01777, EC 2.3.1.46). Catalysed by homoserine O-acetyltransferase/O-succinyltransferase: bgla_2g15720, bgla_1g38050.
Alkanesulfonate => Sulfite. Alkanesulfonate + Reduced FMN + Oxygen <=> Aldehyde + FMN + Sulfite + H2O (R07210, EC 1.14.14.5). Catalysed by FMN reductase: bgla_2g16140, bgla_2g06210; alkanesulfonate monooxygenase: bgla_1g18610, bgla_4p2860, bgla_2g23180, bgla_1g19690.
Dimethyl sulfone => Methanesulfonic acid. Dimethyl sulfone + 2 Reduced FMN + 2 Oxygen <=> Methanesulfonic acid + Formaldehyde + 2 FMN + 2 H2O (R10203, EC 1.14.14.35). Catalysed by dimethylsulfone monooxygenase: bgla_2g09020.
Methanesulfonic acid => Sulfite. Methanesulfonic acid + Reduced FMN + Oxygen <=> FMN + Sulfite + H2O + Formaldehyde (R10206, EC 1.14.14.34, 1.14.14.5). Catalysed by FMN reductase: bgla_2g16140, bgla_2g06210; alkanesulfonate monooxygenase: bgla_1g18610, bgla_4p2860, bgla_2g23180, bgla_1g19690.

Other genes on the map
bgla_1g36440: ABC-type sulfate transport system, periplasmic component [K02048]
bgla_1g19020: Thiosulphate-binding protein [K23163]
bgla_1g19030: sulfate ABC transporter, inner membrane subunit CysT [K02046]
bgla_1g19040: Sulfate ABC transporter, inner membrane subunit CysW [K02047]
bgla_1g19050: ABC transporter [K02045; EC 7.3.2.3]
bgla_1g35720: ABC-type taurine transport system, periplasmic component [K15551]
bgla_1g35700: ABC taurine transporter, inner membrane subunit [K15552]
bgla_1g35710: ABC taurine transporter, ATPase subunit [K10831; EC 7.6.2.7]
bgla_2g19290: hypothetical protein [K15553]
bgla_2g23240: aliphatic sulfonate ABC transporter periplasmic ligand-binding protein [K15553]
bgla_2g11800: putative aliphatic sulfonates-binding protein [K15553]
bgla_2g11930: Putative phosphorous compounds metabolism-related protein [K15553]
bgla_2g11940: aliphatic sulfonates family ABC transporter, periplasmic ligand-binding protein [K15553]
bgla_2g17030: putative aliphatic sulfonates binding protein [K15553]
bgla_2g29190: ABC nitrate/sulfonate/bicarbonate family transporter, periplasmic ligand binding protein [K15553]
bgla_1g33620: ABC nitrate/sulfonate/bicarbonate family transporter, periplasmic ligand binding protein [K15553]
bgla_1g16950: ABC nitrate/sulfonate/bicarbonate transporter, periplasmic ligand binding protein [K15553]
bgla_2g23200: hypothetical protein [K15553]
bgla_2g15280: ABC transporter substrate binding protein [K15553]
bgla_1g18620: Binding-protein-dependent transport systems inner membrane component [K15554]
bgla_2g19300: binding-protein-dependent transport systems inner membrane component [K15554]
bgla_2g23210: putative sulfonates ABC transporter permease [K15554]
bgla_2g15300: Binding-protein-dependent transport systems inner membrane component [K15554]
bgla_1g18630: Aliphatic sulfonates ABC transporter, ATP-binding protein [K15555; EC 7.6.2.14]
bgla_2g15290: ABC transporter related protein [K15555; EC 7.6.2.14]
bgla_2g23220: ABC transporter related protein [K15555; EC 7.6.2.14]

Compounds on the reference map, across all species
Acetate; Succinate; 3'-Phosphoadenylyl sulfate; Adenosine 3',5'-bisphosphate; Sulfate; L-Serine; Acetaldehyde; Sulfur; Sulfite; L-Cysteine; L-Homocysteine; Adenylyl sulfate; Taurine; L-Homoserine; Hydrogen sulfide; Thiosulfate; Methanethiol; Dimethyl sulfide; O-Acetyl-L-serine; O-Succinyl-L-homoserine; Trithionate; Tetrathionate; 2-(Methylthio)ethanesulfonate; S,S-Dimethyl-beta-propiothetin; 3-(Methylthio)propanoate; Dimethyl sulfone; Dimethyl sulfoxide; Methanesulfonic acid; Alkanesulfonate; S-Sulfanylglutathione; Polysulfide; 3-(Methylthio)propanoyl-CoA; 3-(Methylthio)acryloyl-CoA; Protein-trisulfide

Modules complete in this genome
Assimilatory sulfate reduction, sulfate => H2S (M00176)

Related pathways
Glycine, serine and threonine metabolism; Cysteine and methionine metabolism; Methane metabolism
